. (ModelSEED/MicrobiomeNotebooks): Terpenoid backbone biosynthesis
Organism: Lachnospira eligens ATCC 27750
13 reactions and 9 genes.
The model file names no subsystems; reactions are grouped by the subsystem or pathway that their identifiers have in BiGG, VMH, KEGG or MetaCyc, so a group may be only a fragment of its pathway.

- NADPH + H+ + 1-Hydroxy-2-methyl-2-butenyl 4-diphosphate → H2O + NADP + DMAPP in the cytosol. dimethyallyl diphosphate:NADP+ oxidoreductase (EC 1.17.1.2), encoded by OIBLLI_02795.
- Isopentenyldiphosphate ⇌ DMAPP in the cytosol. Isopentenyl-diphosphate delta3-delta2-isomerase (EC 5.3.3.2), encoded by OIBLLI_12765.
- Isopentenyldiphosphate + DMAPP → PPi + H+ + Geranyldiphosphate in the cytosol. Dimethylallyl-diphosphate:isopentenyl-diphosphate (EC 2.5.1.1), no gene assigned.
- Isopentenyldiphosphate + Geranyldiphosphate → PPi + H+ + Farnesyldiphosphate in the cytosol. Geranyl-diphosphate:isopentenyl-diphosphate geranyltrans-transferase (EC 2.5.1.10), encoded by OIBLLI_02020.
- 4 Isopentenyldiphosphate + Farnesyldiphosphate → 4 PPi + 4 H+ + all-trans-Heptaprenyl diphosphate in the cytosol. (2E,6E)-farnesyl-diphosphate:isopentenyl-diphosphate farnesyltranstransferase (adding 4 isopentenyl units) (EC 2.5.1.30), encoded by OIBLLI_05895.
- Isopentenyldiphosphate + Farnesyldiphosphate → PPi + H+ + Geranylgeranyl diphosphate in the cytosol. trans,trans-Farnesyl-diphosphate:isopentenyl-diphosphate farnesyltranstransferase (EC 2.5.1.29), no gene assigned.
- NADP + 2-C-methyl-D-erythritol4-phosphate ⇌ NADPH + H+ + 1-deoxy-D-xylulose5-phosphate in the cytosol. 1-Deoxy-D-xylulose-5-phosphate isomeroreductase (EC 1.1.1.267), encoded by OIBLLI_03165.
- NADH + H+ + 1-Hydroxy-2-methyl-2-butenyl 4-diphosphate → H2O + NAD + DMAPP in the cytosol. 1-hydroxy-2-methyl-2-(E)-butenyl 4-diphosphate reductase (dmpp) (EC 1.17.1.2), encoded by OIBLLI_02795 or OIBLLI_02795.
- NADH + H+ + 1-Hydroxy-2-methyl-2-butenyl 4-diphosphate → H2O + NAD + Isopentenyldiphosphate in the cytosol. isopentenyl-diphosphate:NAD+ oxidoreductase (EC 1.17.1.2), encoded by OIBLLI_02795.
- CTP + 2-C-methyl-D-erythritol4-phosphate → PPi + 4--cytidine5-diphospho-2-C-methyl-D-erythritol in the cytosol. CTP: 2-C-Methyl-D-erythritol 4-phosphate cytidylyltransferase (EC 2.7.7.60), encoded by OIBLLI_05450 or OIBLLI_06040.
- ATP + 4--cytidine5-diphospho-2-C-methyl-D-erythritol → ADP + H+ + 2-phospho-4--cytidine5-diphospho-2-C-methyl-D-erythritol in the cytosol. ATP:4-(Cytidine 5'-diphospho)-2-C-methyl-D-erythritol 2-phosphotransferase (EC 2.7.1.148), encoded by OIBLLI_06515.
- 2-phospho-4--cytidine5-diphospho-2-C-methyl-D-erythritol ⇌ CMP + 2-C-methyl-D-erythritol2-4-cyclodiphosphate in the cytosol. 2-Phospho-4-(cytidine 5'-diphospho)-2-C-methyl-D-erythritol CMP-lyase (cyclizing) (EC 4.6.1.12), encoded by OIBLLI_04940.
- NADPH + H+ + 1-Hydroxy-2-methyl-2-butenyl 4-diphosphate → H2O + NADP + Isopentenyldiphosphate in the cytosol. isopentenyl-diphosphate:NAD(P)+ oxidoreductase (EC 1.17.1.2), encoded by OIBLLI_02795 or OIBLLI_02795.